A KEGG organism pathway
Organism: Vibrio qinghaiensis (Prokaryotes > Bacteria > other Gammaproteobacteria > Vibrio)
Derived from the reference map by orthology, which does not show that the pathway is active here.

Reaction sequence 1
1. Sulfate => Adenylyl sulfate. ATP + Sulfate <=> Diphosphate + Adenylyl sulfate (R00529, EC 2.7.7.4). Catalysed by sulfate adenylyltransferase subunit 1: CCZ37_11300; sulfate adenylyltransferase subunit 2: CCZ37_11305.
2. Adenylyl sulfate => 3'-Phosphoadenylyl sulfate. ATP + Adenylyl sulfate <=> ADP + 3'-Phosphoadenylyl sulfate (R00509, EC 2.7.1.25). Catalysed by adenylylsulfate kinase: cysC (CCZ37_11295).
3. 3'-Phosphoadenylyl sulfate => Sulfite. Thioredoxin + 3'-Phosphoadenylyl sulfate <=> Thioredoxin disulfide + Sulfite + Adenosine 3',5'-bisphosphate (R02021, EC 1.8.4.8). Catalysed by phosphoadenosine phosphosulfate reductase: CCZ37_01340.
4. Sulfite => Hydrogen sulfide. Hydrogen sulfide + 3 NADP+ + 3 H2O <=> Sulfite + 3 NADPH + 3 H+ (R00858, EC 1.8.1.2). Catalysed by sulfite reductase (NADPH) flavoprotein alpha-component: CCZ37_01330; sulfite reductase (NADPH) hemoprotein beta-component: cysI (CCZ37_01335).

Further reactions
Hydrogen sulfide => L-Cysteine. O-Acetyl-L-serine + Hydrogen sulfide <=> L-Cysteine + Acetate (R00897, EC 2.5.1.47). Catalysed by cysteine synthase: CCZ37_08545.

The pathway described above: Sulfur cycle - Vibrio qinghaiensis
KEGG pathway vqi01320
Class: Pathway map

Sulfur is one of the six most common chemical elements CHNOPS that constitute living organisms. This map shows a biogeochemical cycle of sulfur compounds and how different microorganisms are responsible for chemical transformations under different environments including atmospheric, hydrospheric and lithospheric environments. Details of chemical reactions and responsible enzymes are shown in map00920 for Sulfur metabolism. Here chemical transformations are represented by KEGG modules, including sulfur reduction from elemental sulfur to hydrogen sulfide by sulfur-reducing bacteria and archaea, sulfide oxidation from hydrogen sulfide to elemental sulfur by sulfur-oxidizing phototrophs, sulfur oxidataion from thiosulfate to sulfate by sulfur-oxidizing chemotrophs, dissimilatory sulfate reduction by sulfate-reducing bacteria and archaea, and assimilatory sulfate reduction by both prokaryotes and eukaryotes excluding animals.

Modules complete in this genome
Cysteine biosynthesis, serine => cysteine (M00021)
Assimilatory sulfate reduction, sulfate => H2S (M00176)
